Sulfur relay system - Pseudomonas sp. NC02
KEGG pathway psnc04122
Organism: Pseudomonas sp. NC02 (Prokaryotes > Bacteria > other Gammaproteobacteria > Pseudomonas)
Derived from the reference map by orthology, which does not show that the pathway is active here.
Only part of this genome's gene assignments is listed here.
Class: Genetic Information Processing > Folding, sorting and degradation

Interactions and regulation (reference wiring, genes placed by orthology)
  Key: -> activation, -| inhibition, => induced expression, =| repressed expression, --- binding, -+- dissociation, ..> indirect effect, -/- lost interaction, ... state change.
  C0058_05530 [iscS]/C0058_22335 [iscS] -> C0058_02535 [TST]/C0058_20980 [TST]/C0058_30695 [TST]
  C0058_05530 [iscS]/C0058_22335 [iscS] -> C0058_08690 [tusA]
  moaD --- C0058_04665 [moeB]/C0058_08260 [moeZR]
  moaD -> C0058_26850 [MOCS2B]
  C0058_05530 [iscS]/C0058_22335 [iscS] -> C0058_04665 [moeB]/C0058_08260 [moeZR]
  dsrH -> C0058_20300 [tusC]
  C0058_20310 [tusE] -> C0058_20405 [mnmA] (binding/association)
  C0058_05530 [iscS]/C0058_22335 [iscS] -> C0058_01740 [thiI]

Genes
  C0058_20405: tRNA 2-thiouridine(34) synthase MnmA [K00566; EC 2.8.1.13]
  C0058_02535: thiosulfate sulfurtransferase [K01011; EC 2.8.1.1, 2.8.1.2]
  C0058_20980: sulfurtransferase [K01011; EC 2.8.1.1, 2.8.1.2]
  C0058_30695: sulfurtransferase [K01011; EC 2.8.1.1, 2.8.1.2]
  C0058_01740: tRNA 4-thiouridine(8) synthase ThiI [K03151; EC 2.8.1.4]
  C0058_26850: molybdopterin synthase catalytic subunit MoaE [K03635; EC 2.8.1.12]
  moaD (C0058_26855): sulfur-carrier protein [K03636]
  moaC (C0058_26860): (GenBank) cyclic pyranopterin monophosphate synthase MoaC [K03637; EC 4.6.1.17]
  moaB (C0058_09735): (GenBank) molybdenum cofactor biosynthesis protein B [K03638; EC 2.7.7.75]
  C0058_24105: radical SAM protein [K03639; EC 4.1.99.22]
  C0058_08690: sulfurtransferase TusA [K04085; EC 2.8.1.-]
  C0058_05530: IscS subfamily cysteine desulfurase [K04487; EC 2.8.1.7]
  C0058_22335: IscS subfamily cysteine desulfurase [K04487; EC 2.8.1.7]
  C0058_20300: sulfurtransferase complex subunit TusC [K07236]
  dsrH (C0058_20305): tRNA 2-thiouridine synthesizing protein B [K07237]
  C0058_20310: sulfurtransferase TusE [K11179; EC 2.8.1.-]
  C0058_04665: molybdopterin-synthase adenylyltransferase MoeB [K21029; EC 2.7.7.80]
  C0058_08260: sulfurylase [K21147; EC 2.7.7.80, 2.7.7.-, 2.8.1.11, 2.8.1.-]
